2702.487 (emmamglass/bacterialvaginosis_interactions): Selenocompound metabolism
Organism: Gardnerella vaginalis
4 reactions and 11 genes.
The model file names no subsystems; reactions are grouped by the subsystem or pathway that their identifiers have in BiGG, VMH, KEGG or MetaCyc, so a group may be only a fragment of its pathway.
Gene identifiers with a prefix, such as abq:ABAZ39_06030, appear to be sequence matches in KEGG and can belong to other species.

1. ATP:selenate adenylyltransferase, EC 2.7.7.4
   Selenate + ATP ⇌ PPi + Adenylylselenate  (cytosol)
   Genes: abq:ABAZ39_06030 or pcay:FRD00_13355 or azt:TSH58p_03810 or rpe:RPE_1761 or pmob:HG718_01310

2. Hydrogen selenide:NADP+ oxidoreductase, EC 1.8.1.-, 1.8.1.9
   Selenite + 3 NADPH + 4 H+ ⇌ Selenide + 3 H2O + 3 NADP  (cytosol)
   Genes: sfu:Sfum_3874 or ffa:FFWV33_10370 or myv:G155_14230 or gva:HMPREF0424_0054

3. methaneselenol:NADP+ oxidoreductase, EC 1.8.1.9
   Methylselenic acid + 2 NADPH + 3 H+ ⇌ Methaneselenol + 2 H2O + 2 NADP  (cytosol)
   Genes: sfu:Sfum_3874 or ffa:FFWV33_10370 or myv:G155_14230 or gva:HMPREF0424_0054

4. 5-methyltetrahydropteroyltri-L-glutamate:L-selenohomocysteine Se-methyltransferase, EC 2.1.1.13, 2.1.1.14
   Selenohomocysteine + 5-Methyltetrahydropteroyltri-L-glutamate ⇌ Tetrahydropteroyltri-L-glutamate + Selenomethionine  (cytosol)
   Genes: gva:HMPREF0424_0934 or daa:AKL17_2636

Genes: abq:ABAZ39_06030, pcay:FRD00_13355, azt:TSH58p_03810, rpe:RPE_1761, pmob:HG718_01310, sfu:Sfum_3874, ffa:FFWV33_10370, myv:G155_14230, gva:HMPREF0424_0054, gva:HMPREF0424_0934, daa:AKL17_2636